EMBL GEMs Clostridium butyricum KNU L09: Pyruvate metabolism
Organism: Clostridium butyricum KNU L09
10 reactions and 13 genes.
The model file names no subsystems; reactions are grouped by the subsystem or pathway that their identifiers have in BiGG, VMH, KEGG or MetaCyc, so a group may be only a fragment of its pathway.

1. Acetate kinase, EC 2.7.2.15
   Acetate + ATP <=> Acetyl phosphate + ADP  (cytosol)
   Genes: WP_002579599.1

2. Phosphotransacetylase, EC 2.3.1.8
   Acetyl-CoA + Phosphate <=> Acetyl phosphate + Coenzyme A  (cytosol)
   Genes: pta or WP_002582659.1

3. Lactate racemase, EC 5.1.2.1
   L-Lactate <=> D-Lactate  (cytosol)
   Genes: WP_058141896.1

4. D-lactate dehydrogenase, EC 1.1.1.28
   D-Lactate + Nicotinamide adenine dinucleotide <=> H+ + Nicotinamide adenine dinucleotide - reduced + Pyruvate  (cytosol)
   Genes: WP_058141973.1

5. Pyruvate formate lyase, EC 2.3.1.54
   Coenzyme A + Pyruvate => Acetyl-CoA + Formate  (cytosol)
   Genes: pflB or (pflB and pflA) or (WP_002581613.1 and WP_003413271.1)

6. Acetaldehyde dehydrogenase (acetylating), EC 1.2.1.10
   Acetaldehyde + Coenzyme A + Nicotinamide adenine dinucleotide <=> Acetyl-CoA + H+ + Nicotinamide adenine dinucleotide - reduced  (cytosol)
   Genes: WP_058141633.1 or (WP_002579773.1 and WP_081044127.1)

7. Succinyl-CoA:acetate CoA transferase, EC 2.8.3.18
   Acetate + Succinyl-CoA <=> Acetyl-CoA + Succinate  (cytosol)

8. D-Lactaldehyde NAD+ oxidoreductase (glutathione-formylating)
   Reduced glutathione + D-Lactaldehyde + Nicotinamide adenine dinucleotide <=> H+ + (R)-S-Lactoylglutathione + Nicotinamide adenine dinucleotide - reduced  (cytosol)

9. Alcohol dehydrogenase  reverse rxn  acetaldehyde   ethanol, EC 1.1.1.71
   Acetaldehyde + H+ + Nicotinamide adenine dinucleotide - reduced => Ethanol + Nicotinamide adenine dinucleotide  (cytosol)
   Genes: WP_003433346.1

10. Alcohol dehydrogenase (ethanol), EC 1.1.1.71
   Ethanol + Nicotinamide adenine dinucleotide <=> Acetaldehyde + H+ + Nicotinamide adenine dinucleotide - reduced  (cytosol)
   Genes: WP_003433346.1 or WP_058141633.1

Genes: WP_058141633.1, WP_002579773.1, WP_081044127.1, WP_002579599.1, WP_003433346.1, WP_058141896.1, WP_058141973.1, pflB, pflA, WP_002581613.1, WP_003413271.1, pta, WP_002582659.1